A KEGG organism pathway
Organism: Polaromonas sp. SP1 (Prokaryotes > Bacteria > Betaproteobacteria > Polaromonas)
Genes are placed on KEGG's reference pathway by orthology. The organism may not use every step.

Reaction sequence 1 (genes listed for only part of it)
1. Pyruvate => (R)-2-Methylmalate. Reaction R07399. No gene is listed for this step.
2. (R)-2-Methylmalate <=> 2-Methylmaleate. (R)-2-Methylmalate <=> 2-Methylmaleate + H2O (R03896, EC 4.2.1.35). Catalysed by 3-isopropylmalate/(R)-2-methylmalate dehydratase large subunit: leuC (DT070_12320); 3-isopropylmalate/(R)-2-methylmalate dehydratase small subunit: leuD (DT070_12315).
3. 2-Methylmaleate <=> D-erythro-3-Methylmalate. 2-Methylmaleate + H2O <=> D-erythro-3-Methylmalate (R03898, EC 4.2.1.35). Catalysed by 3-isopropylmalate/(R)-2-methylmalate dehydratase large subunit: leuC; 3-isopropylmalate/(R)-2-methylmalate dehydratase small subunit: leuD.
4. D-erythro-3-Methylmalate <=> 2-Oxobutanoate. 2-Oxobutanoate + CO2 + NADH + H+ <=> D-erythro-3-Methylmalate + NAD+ (R00994, EC 1.1.1.85). Catalysed by 3-isopropylmalate dehydrogenase: leuB (DT070_12305).

Further reactions
  Pyruvate => (S)-2-Acetolactate. (S)-2-Acetolactate + CO2 <=> 2 Pyruvate (R00226, EC 2.2.1.6). Catalysed by acetolactate synthase I/II/III large subunit: DT070_15775, DT070_19135; acetolactate synthase I/III small subunit: DT070_15780.
  (S)-2-Acetolactate => (R)-Acetoin. (S)-2-Acetolactate <=> (R)-Acetoin + CO2 (R02948, EC 4.1.1.5). Catalysed by acetolactate decarboxylase: budA (DT070_18440).
  Itaconate <=> Itaconyl-CoA. ATP + Itaconate + CoA <=> ADP + Orthophosphate + Itaconyl-CoA (R02404, EC 6.2.1.5). Catalysed by succinyl-CoA synthetase alpha subunit: DT070_07620; succinyl-CoA synthetase beta subunit: DT070_07615.

The pathway described above: C5-Branched dibasic acid metabolism - Polaromonas sp. SP1
KEGG pathway pos00660
Class: Metabolism > Carbohydrate metabolism
